EMBL GEMs Jonquetella anthropi DSM 22815: Fatty acid activation
Organism: Jonquetella anthropi DSM 22815
3 reactions and 1 gene.
The model file names no subsystems; reactions are grouped by the subsystem or pathway that their identifiers have in BiGG, VMH, KEGG or MetaCyc, so a group may be only a fragment of its pathway.

1. Fatty acid  CoA ligase  hexadecanoate, EC 6.2.1.3
   ATP + Coenzyme A + Hexadecanoate (n-C16:0) => AMP + Palmitoyl-CoA (n-C16:0CoA) + Diphosphate  (cytosol)
   Genes: WP_008523132.1

2. Fatty acid  CoA ligase  hexadecenoate
   ATP + Coenzyme A + Hexadecenoate (n-C16:1) => AMP + Hexadecenoyl-CoA (n-C16:1CoA) + Diphosphate  (cytosol)
   Genes: WP_008523132.1

3. Fatty acid  CoA ligase  octadecenoate
   ATP + Coenzyme A + Octadecenoate (n-C18:1) => AMP + Octadecenoyl-CoA (n-C18:1CoA) + Diphosphate  (cytosol)
   Genes: WP_008523132.1